One subsystem of MegaModel for ASV00196;seqs=148906;samples=129 from 1 members (ModelSEED/MicrobiomeNotebooks), a genome-scale metabolic model of Holdemanella biformis DSM 3989: 19 reactions and 20 genes.
The model file names no subsystems; reactions are grouped by the subsystem or pathway that their identifiers have in BiGG, VMH, KEGG or MetaCyc, so a group may be only a fragment of its pathway.

reaction | equation | compartment | EC | gene rule | PMID
6-phospho-beta-glucosidase | Salicin 6-phosphate + Water -> 2-(Hydroxymethyl)phenol + D-Glucose 6-phosphate | cytosol | 3.2.1.86 | 518637.5.peg.1054 | -
Glucose-6-Phosphate Isomerase | D-Glucose 6-phosphate <-> D-Fructose 6-phosphate | cytosol | 5.3.1.9 | 518637.5.1107_27.peg or 518637.5.911_28.peg | -
beta-D-Glucose 6-phosphate ketol-isomerase | beta-D-glucose 6-phosphate <-> D-Fructose 6-phosphate | cytosol | 5.3.1.9 | 518637.5.peg.1107 | -
Phosphofructokinase | ATP + D-Fructose 6-phosphate -> ADP + D-Fructose 1,6-bisphosphate + proton | cytosol | 2.7.1.11 | 518637.5.851_22.peg | -
Fructose-Bisphosphate Aldolase | D-Fructose 1,6-bisphosphate <-> Dihydroxyacetone phosphate + Glyceraldehyde 3-phosphate | cytosol | 4.1.2.13 | 518637.5.783_5.peg | -
Triose-Phosphate Isomerase | Dihydroxyacetone phosphate <-> Glyceraldehyde 3-phosphate | cytosol | 5.3.1.1 | 518637.5.359_45.peg | -
Glyceraldehyde-3-Phosphate Dehydrogenase | Glyceraldehyde 3-phosphate + Nicotinamide adenine dinucleotide + hydrogenphosphate <-> 3-Phospho-D-glyceroyl phosphate + proton + Nicotinamide adenine dinucleotide - reduced | cytosol | 1.2.1.12, 1.2.1.59 | 518637.5.2041_11.peg | -
Phosphoglycerate Kinase | 3-Phospho-D-glycerate + ATP <-> 3-Phospho-D-glyceroyl phosphate + ADP | cytosol | 2.7.2.3 | 518637.5.360_30.peg | -
Pyrophosphate--fructose 6-phosphate 1-phosphotransferase, beta subunit (EC 2.7.1.90) | D-Fructose 6-phosphate + Diphosphate -> D-Fructose 1,6-bisphosphate + proton + hydrogenphosphate | cytosol | 2.7.1.90 | 518637.5.1796_26.peg | -
Arbutin 6-phosphate glucohydrolase | Arbutin 6-phosphate + Water -> beta-D-glucose 6-phosphate + Hydroquinone | cytosol | 3.2.1.86 | 518637.5.peg.1054 | -
phosphoglucomutase | beta D-Glucose 1-phosphate <-> beta-D-glucose 6-phosphate | cytosol | 5.4.2.2 | 518637.5.peg.1825 | -
Enolase | D-Glycerate 2-phosphate <-> Water + Phosphoenolpyruvate | cytosol | 4.2.1.11 | 518637.5.1876_3.peg | -
Pyruvate Kinase | ADP + proton + Phosphoenolpyruvate -> ATP + Pyruvate | cytosol | 2.7.1.40 | 518637.5.850_36.peg | -
L-Lactate Dehydrogenase | L-lactate + Nicotinamide adenine dinucleotide <-> proton + Nicotinamide adenine dinucleotide - reduced + Pyruvate | cytosol | 1.1.1.27 | 518637.5.peg.1452 or 518637.5.peg.39 or 518637.5.peg.736 | -
aldose 1-epimerase (glucose), reversible | beta D-glucose <-> D-glucose | cytosol | 5.1.3.3 | 518637.5.peg.1823 | -
Hexokinase (D-Glucose:ATP) | ATP + D-glucose -> ADP + D-Glucose 6-phosphate + proton | cytosol | 2.7.1.1, 2.7.1.2 | 518637.5.peg.979 | -
glucose-1-phosphate adenylyltransferase | ATP + D-Glucose 1-phosphate + proton -> ADP alpha-D-glucoside(2-) + Diphosphate | cytosol | 2.7.7.27 | 518637.5.peg.2033 and 518637.5.peg.2034 | -
ATPD-glucose 6-phosphotransferase | ATP + beta D-glucose -> ADP + beta-D-glucose 6-phosphate + proton | cytosol | 2.7.1.1 | 518637.5.peg.979 | -
Phosphoglycerate Mutase | D-Glycerate 2-phosphate <-> 3-Phospho-D-glycerate | cytosol | 5.4.2.1, 5.4.2.11, 5.4.2.12 | - | -

Subsystem: Glycolysis / Gluconeogenesis